D-galactose degradation I (Leloir pathway) in Streptococcus mutans UA159
Subsystem of Generated by homology with MetaCyc database (JunGeng/Microbiota-D3), a genome-scale metabolic model of Streptococcus mutans UA159. It holds 3 reactions and 4 genes.

1. galactokinase (GALACTOKIN-RXN), EC 2.7.1.6
   alpha-D-galactopyranose + ATP <=> ADP + alpha-D-galactose 1-phosphate + H+  (system)
   Genes: NP_721294.1
   Rhea 13556; KEGG R01092

2. UDP-glucose 4-epimerase;UDP-galactose 4-epimerase;UDP-D-glucose/UDP-D-galactose 4-epimerase;UDP-glucose-4-epimerase (UDPGLUCEPIM-RXN), EC 5.1.3.2
   UDP-alpha-D-glucose <=> UDP-alpha-D-galactose  (system)
   Genes: NP_721296.1 or NP_722356.1
   Rhea 22171; KEGG R00291

3. phosphoglucomutase;alpha-phosphoglucomutase (PHOSPHOGLUCMUT-RXN), EC 5.4.2.2
   alpha-D-glucopyranose 1-phosphate <=> D-glucose-6-phosphate  (system)
   Genes: NP_721469.1
   Rhea 23539; KEGG R00959